A KEGG organism pathway
Organism: Psychrobacter sp. G (Prokaryotes > Bacteria > other Gammaproteobacteria > Psychrobacter) (part 2 of 7)
The steps and any description are KEGG's general ones. This genome's genes are matched to them by orthology.

[Reaction sequence 7]
5) N-(5'-Phospho-D-1'-ribulosylformimino)-5-amino-1-(5''-phospho-D-ribosyl)-4-imidazolecarboxamide <=> D-erythro-1-(Imidazol-4-yl)glycerol 3-phosphate. N-(5'-Phospho-D-1'-ribulosylformimino)-5-amino-1-(5''-phospho-D-ribosyl)-4-imidazolecarboxamide + L-Glutamine <=> D-erythro-1-(Imidazol-4-yl)glycerol 3-phosphate + 1-(5'-Phosphoribosyl)-5-amino-4-imidazolecarboxamide + L-Glutamate (R04558, EC 4.3.2.10). Catalysed by imidazole glycerol-phosphate synthase subunit HisF: PSYCG_12865; imidazole glycerol-phosphate synthase subunit HisH: PSYCG_13215.
6) D-erythro-1-(Imidazol-4-yl)glycerol 3-phosphate <=> 3-(Imidazol-4-yl)-2-oxopropyl phosphate. D-erythro-1-(Imidazol-4-yl)glycerol 3-phosphate <=> 3-(Imidazol-4-yl)-2-oxopropyl phosphate + H2O (R03457, EC 4.2.1.19). Catalysed by imidazoleglycerol-phosphate dehydratase: PSYCG_13220.
7) 3-(Imidazol-4-yl)-2-oxopropyl phosphate <=> L-Histidinol phosphate. L-Histidinol phosphate + 2-Oxoglutarate <=> 3-(Imidazol-4-yl)-2-oxopropyl phosphate + L-Glutamate (R03243, EC 2.6.1.9). Catalysed by histidinol-phosphate aminotransferase: PSYCG_04205, PSYCG_06315, PSYCG_11850.
8) L-Histidinol phosphate <=> L-Histidinol. L-Histidinol phosphate + H2O <=> L-Histidinol + Orthophosphate (R03013, EC 3.1.3.15). Catalysed by histidinol-phosphatase: PSYCG_04675.
9) L-Histidinol <=> L-Histidinal. L-Histidinol + NAD+ <=> L-Histidinal + NADH + H+ (R03012, EC 1.1.1.23). Catalysed by histidinol dehydrogenase: PSYCG_11855.
10) L-Histidinal <=> L-Histidine. L-Histidinal + H2O + NAD+ <=> L-Histidine + NADH + H+ (R01163, EC 1.1.1.23). Catalysed by histidinol dehydrogenase: PSYCG_11855.

[Reaction sequence 8]
1) L-Aspartate <=> 4-Phospho-L-aspartate. ATP + L-Aspartate <=> ADP + 4-Phospho-L-aspartate (R00480, EC 2.7.2.4). Catalysed by aspartate kinase: PSYCG_08455.
2) 4-Phospho-L-aspartate <=> L-Aspartate 4-semialdehyde. L-Aspartate 4-semialdehyde + Orthophosphate + NADP+ <=> 4-Phospho-L-aspartate + NADPH + H+ (R02291, EC 1.2.1.11). Catalysed by aspartate-semialdehyde dehydrogenase: PSYCG_08780.
3) L-Aspartate 4-semialdehyde <=> (2S,4S)-4-Hydroxy-2,3,4,5-tetrahydrodipicolinate. L-Aspartate 4-semialdehyde + Pyruvate <=> (2S,4S)-4-Hydroxy-2,3,4,5-tetrahydrodipicolinate + H2O (R10147, EC 4.3.3.7). Catalysed by 4-hydroxy-tetrahydrodipicolinate synthase: PSYCG_00995, PSYCG_06375.
4) (2S,4S)-4-Hydroxy-2,3,4,5-tetrahydrodipicolinate <=> 2,3,4,5-Tetrahydrodipicolinate. 2,3,4,5-Tetrahydrodipicolinate + NAD+ + H2O <=> (2S,4S)-4-Hydroxy-2,3,4,5-tetrahydrodipicolinate + NADH + H+ (R04198, EC 1.17.1.8). Catalysed by 4-hydroxy-tetrahydrodipicolinate reductase: PSYCG_00360. Alternatively: 2,3,4,5-Tetrahydrodipicolinate + NADP+ + H2O <=> (2S,4S)-4-Hydroxy-2,3,4,5-tetrahydrodipicolinate + NADPH + H+ (R04199, EC 1.17.1.8). Catalysed by 4-hydroxy-tetrahydrodipicolinate reductase: PSYCG_00360.
5) 2,3,4,5-Tetrahydrodipicolinate <=> N-Succinyl-2-L-amino-6-oxoheptanedioate. Succinyl-CoA + 2,3,4,5-Tetrahydrodipicolinate + H2O <=> CoA + N-Succinyl-2-L-amino-6-oxoheptanedioate (R04365, EC 2.3.1.117). Catalysed by 2,3,4,5-tetrahydropyridine-2,6-dicarboxylate N-succinyltransferase: PSYCG_04130.
6) N-Succinyl-2-L-amino-6-oxoheptanedioate <=> N-Succinyl-LL-2,6-diaminoheptanedioate. N-Succinyl-LL-2,6-diaminoheptanedioate + 2-Oxoglutarate <=> N-Succinyl-2-L-amino-6-oxoheptanedioate + L-Glutamate (R04475, EC 2.6.1.17). Catalysed by acetylornithine/N-succinyldiaminopimelate aminotransferase: PSYCG_07375; N-succinyldiaminopimelate aminotransferase: PSYCG_02470.
7) N-Succinyl-LL-2,6-diaminoheptanedioate <=> LL-2,6-Diaminoheptanedioate. N-Succinyl-LL-2,6-diaminoheptanedioate + H2O <=> Succinate + LL-2,6-Diaminoheptanedioate (R02734, EC 3.5.1.18). Catalysed by succinyl-diaminopimelate desuccinylase: PSYCG_03045.
8) LL-2,6-Diaminoheptanedioate <=> meso-2,6-Diaminoheptanedioate (R02735, EC 5.1.1.7). Catalysed by diaminopimelate epimerase: dapF (PSYCG_01325).
9) meso-2,6-Diaminoheptanedioate <=> L-Lysine. meso-2,6-Diaminoheptanedioate <=> L-Lysine + CO2 (R00451, EC 4.1.1.20). Catalysed by diaminopimelate decarboxylase: PSYCG_01320.

[Reaction sequence 9]
1) Oxaloacetate + Propanoyl-CoA <=> 2-Methylcitrate. 2-Methylcitrate + CoA <=> Propanoyl-CoA + Oxaloacetate + H2O (R00931, EC 2.3.3.5). Catalysed by 2-methylcitrate synthase: PSYCG_06890.
2) 2-Methylcitrate <=> 2-Methyl-trans-aconitate. 2-Methylcitrate <=> 2-Methyl-trans-aconitate + H2O (R11263, EC 4.2.1.117). Catalysed by 2-methylcitrate dehydratase (2-methyl-trans-aconitate forming): PSYCG_06885.
3) 2-Methyl-trans-aconitate <=> (Z)-But-2-ene-1,2,3-tricarboxylate (R11264, EC 5.3.3.-). Catalysed by 2-methylaconitate isomerase: PSYCG_06870.
* Alternative to steps 2-3: 2-Methylcitrate <=> (Z)-But-2-ene-1,2,3-tricarboxylate. 2-Methylcitrate <=> (Z)-But-2-ene-1,2,3-tricarboxylate + H2O (R04424, EC 4.2.1.79). Catalysed by 2-methylcitrate dehydratase: prpD (PSYCG_06855).
4) (Z)-But-2-ene-1,2,3-tricarboxylate <=> (2S,3R)-3-Hydroxybutane-1,2,3-tricarboxylate. (2S,3R)-3-Hydroxybutane-1,2,3-tricarboxylate <=> (Z)-But-2-ene-1,2,3-tricarboxylate + H2O (R04425, EC 4.2.1.99). Catalysed by aconitate hydratase 2 / 2-methylisocitrate dehydratase: PSYCG_04240; aconitate hydratase A / 2-methylisocitrate dehydratase: PSYCG_12830.
5) (2S,3R)-3-Hydroxybutane-1,2,3-tricarboxylate <=> Succinate. (2S,3R)-3-Hydroxybutane-1,2,3-tricarboxylate <=> Pyruvate + Succinate (R00409, EC 4.1.3.30). Catalysed by isocitrate/methylisocitrate lyase: PSYCG_10140; methylisocitrate lyase: prpB (PSYCG_06895).
6) Succinate <=> Fumarate. Reaction R02164 (sdhA, sdhB, PSYCG_00740, PSYCG_00745), as in step 8 of reaction sequence 3.
7) Fumarate <=> (S)-Malate. Reaction R01082 (fumC), as in step 9 of reaction sequence 3.
8) (S)-Malate <=> Oxaloacetate. Reaction R00342 (PSYCG_11080), as in step 10 of reaction sequence 3.

[Reaction sequence 10]
1) ADP <=> dADP. dADP + Thioredoxin disulfide + H2O <=> Thioredoxin + ADP (R02017, EC 1.17.4.1). Catalysed by ribonucleoside-diphosphate reductase alpha chain: PSYCG_05870; ribonucleoside-diphosphate reductase beta chain: PSYCG_05835.
2) dADP <=> dATP. ATP + dADP <=> ADP + dATP (R01137, EC 2.7.4.6). Catalysed by nucleoside-diphosphate kinase: PSYCG_03535.
3) New starting compound: GDP <=> dGDP. dGDP + Thioredoxin disulfide + H2O <=> GDP + Thioredoxin (R02019, EC 1.17.4.1). Catalysed by ribonucleoside-diphosphate reductase alpha chain: PSYCG_05870; ribonucleoside-diphosphate reductase beta chain: PSYCG_05835.
4) dGDP <=> dGTP. ATP + dGDP <=> ADP + dGTP (R01857, EC 2.7.4.6). Catalysed by nucleoside-diphosphate kinase: PSYCG_03535.
5) New starting compound: CDP <=> dCDP. dCDP + Thioredoxin disulfide + H2O <=> Thioredoxin + CDP (R02024, EC 1.17.4.1). Catalysed by ribonucleoside-diphosphate reductase alpha chain: PSYCG_05870; ribonucleoside-diphosphate reductase beta chain: PSYCG_05835.
6) dCDP <=> dCTP. ATP + dCDP <=> ADP + dCTP (R02326, EC 2.7.4.6). Catalysed by nucleoside-diphosphate kinase: PSYCG_03535.
7) New starting compound: UDP <=> dUDP. dUDP + Thioredoxin disulfide + H2O <=> Thioredoxin + UDP (R02018, EC 1.17.4.1). Catalysed by ribonucleoside-diphosphate reductase alpha chain: PSYCG_05870; ribonucleoside-diphosphate reductase beta chain: PSYCG_05835.
8) dUDP <=> dUTP. ATP + dUDP <=> ADP + dUTP (R02331, EC 2.7.4.6). Catalysed by nucleoside-diphosphate kinase: PSYCG_03535.

[Reaction sequence 11]
1) Benzoate <=> (1R,6S)-1,6-Dihydroxycyclohexa-2,4-diene-1-carboxylate. Benzoate + NADH + H+ + Oxygen <=> (1R,6S)-1,6-Dihydroxycyclohexa-2,4-diene-1-carboxylate + NAD+ (R05621, EC 1.14.12.10). Catalysed by benzoate/toluate 1,2-dioxygenase subunit alpha: PSYCG_06680; benzoate/toluate 1,2-dioxygenase subunit beta: PSYCG_06675; benzoate/toluate 1,2-dioxygenase reductase component: PSYCG_06670.
2) (1R,6S)-1,6-Dihydroxycyclohexa-2,4-diene-1-carboxylate <=> Catechol. (1R,6S)-1,6-Dihydroxycyclohexa-2,4-diene-1-carboxylate + NAD+ <=> Catechol + NADH + CO2 + H+ (R00813, EC 1.3.1.25). Catalysed by dihydroxycyclohexadiene carboxylate dehydrogenase: benD (PSYCG_06665).
3) New starting compound: Toluate <=> cis-1,2-Dihydroxy-4-methylcyclohexa-3,5-diene-1-carboxylate. Toluate + Oxygen + NADH + H+ <=> cis-1,2-Dihydroxy-4-methylcyclohexa-3,5-diene-1-carboxylate + NAD+ (R05290, EC 1.14.12.-). Catalysed by benzoate/toluate 1,2-dioxygenase subunit alpha: PSYCG_06680; benzoate/toluate 1,2-dioxygenase subunit beta: PSYCG_06675; benzoate/toluate 1,2-dioxygenase reductase component: PSYCG_06670.
4) cis-1,2-Dihydroxy-4-methylcyclohexa-3,5-diene-1-carboxylate <=> 4-Methylcatechol. cis-1,2-Dihydroxy-4-methylcyclohexa-3,5-diene-1-carboxylate + NAD+ <=> 4-Methylcatechol + CO2 + NADH + H+ (R05292, EC 1.3.1.67). Catalysed by dihydroxycyclohexadiene carboxylate dehydrogenase: benD.
5) New starting compound: o-Toluate <=> 1,2-Dihydroxy-6-methylcyclohexa-3,5-dienecarboxylate. o-Toluate + Oxygen + NADH + H+ <=> 1,2-Dihydroxy-6-methylcyclohexa-3,5-dienecarboxylate + NAD+ (R05428, EC 1.14.12.-). Catalysed by benzoate/toluate 1,2-dioxygenase subunit alpha: PSYCG_06680; benzoate/toluate 1,2-dioxygenase subunit beta: PSYCG_06675; benzoate/toluate 1,2-dioxygenase reductase component: PSYCG_06670.
6) 1,2-Dihydroxy-6-methylcyclohexa-3,5-dienecarboxylate <=> 2,3-Dihydroxytoluene. 1,2-Dihydroxy-6-methylcyclohexa-3,5-dienecarboxylate + NAD+ <=> 2,3-Dihydroxytoluene + NADH + CO2 + H+ (R05314, EC 1.3.1.68). Catalysed by dihydroxycyclohexadiene carboxylate dehydrogenase: benD.
7) New starting compound: m-Methylbenzoate <=> 1,6-Dihydroxy-5-methylcyclohexa-2,4-dienecarboxylate. m-Methylbenzoate + NADH + Oxygen + H+ <=> 1,6-Dihydroxy-5-methylcyclohexa-2,4-dienecarboxylate + NAD+ (R05665, EC 1.14.12.-). Catalysed by benzoate/toluate 1,2-dioxygenase subunit alpha: PSYCG_06680; benzoate/toluate 1,2-dioxygenase subunit beta: PSYCG_06675; benzoate/toluate 1,2-dioxygenase reductase component: PSYCG_06670.
8) 1,6-Dihydroxy-5-methylcyclohexa-2,4-dienecarboxylate <=> 2,3-Dihydroxytoluene. 1,6-Dihydroxy-5-methylcyclohexa-2,4-dienecarboxylate + NAD+ <=> 2,3-Dihydroxytoluene + CO2 + NADH + H+ (R05309, EC 1.3.1.-). Catalysed by dihydroxycyclohexadiene carboxylate dehydrogenase: benD.

[Reaction sequence 12]
1) L-Glutamyl-tRNA(Glu) <=> (S)-4-Amino-5-oxopentanoate. Reaction R04109 (PSYCG_01175), as in step 2 of reaction sequence 6.
2) (S)-4-Amino-5-oxopentanoate <=> 5-Aminolevulinate. Reaction R02272 (PSYCG_01060), as in step 3 of reaction sequence 6.
3) 5-Aminolevulinate <=> Porphobilinogen. Reaction R00036 (PSYCG_09100), as in step 4 of reaction sequence 6.
4) Porphobilinogen <=> Hydroxymethylbilane. Reaction R00084 (PSYCG_00695), as in step 5 of reaction sequence 6.
5) Hydroxymethylbilane <=> Uroporphyrinogen III. Reaction R03165 (PSYCG_00700), as in step 6 of reaction sequence 6.
6) Uroporphyrinogen III <=> Precorrin 2. 2 S-Adenosyl-L-methionine + Uroporphyrinogen III <=> 2 S-Adenosyl-L-homocysteine + Precorrin 2 (R03194, EC 2.1.1.107). Catalysed by uroporphyrin-III C-methyltransferase / precorrin-2 dehydrogenase / sirohydrochlorin ferrochelatase: PSYCG_07340; uroporphyrin-III C-methyltransferase: PSYCG_06960.
7) Precorrin 2 <=> Sirohydrochlorin. Precorrin 2 + NAD+ <=> Sirohydrochlorin + NADH + H+ (R03947, EC 1.3.1.76). Catalysed by uroporphyrin-III C-methyltransferase / precorrin-2 dehydrogenase / sirohydrochlorin ferrochelatase: PSYCG_07340.
8) Sirohydrochlorin <=> Siroheme. Siroheme + 2 H+ <=> Fe2+ + Sirohydrochlorin (R02864, EC 4.99.1.4). Catalysed by uroporphyrin-III C-methyltransferase / precorrin-2 dehydrogenase / sirohydrochlorin ferrochelatase: PSYCG_07340.

[Reaction sequence 13]
1) GTP <=> Formamidopyrimidine nucleoside triphosphate. GTP + H2O <=> Formamidopyrimidine nucleoside triphosphate (R00428, EC 3.5.4.16). Catalysed by GTP cyclohydrolase IA: PSYCG_07470.
2) Formamidopyrimidine nucleoside triphosphate <=> 2,5-Diaminopyrimidine nucleoside triphosphate. Formamidopyrimidine nucleoside triphosphate + H2O <=> 2,5-Diaminopyrimidine nucleoside triphosphate + Formate (R05046, EC 3.5.4.16). Catalysed by GTP cyclohydrolase IA: PSYCG_07470.
3) 2,5-Diaminopyrimidine nucleoside triphosphate <=> 2,5-Diamino-6-(5'-triphosphoryl-3',4'-trihydroxy-2'-oxopentyl)-amino-4-oxopyrimidine (R05048, EC 3.5.4.16). Catalysed by GTP cyclohydrolase IA: PSYCG_07470.
4) 2,5-Diamino-6-(5'-triphosphoryl-3',4'-trihydroxy-2'-oxopentyl)-amino-4-oxopyrimidine <=> 7,8-Dihydroneopterin 3'-triphosphate. 7,8-Dihydroneopterin 3'-triphosphate + H2O <=> 2,5-Diamino-6-(5'-triphosphoryl-3',4'-trihydroxy-2'-oxopentyl)-amino-4-oxopyrimidine (R04639, EC 3.5.4.16). Catalysed by GTP cyclohydrolase IA: PSYCG_07470.
5) 7,8-Dihydroneopterin 3'-triphosphate <=> 6-Carboxy-5,6,7,8-tetrahydropterin. 7,8-Dihydroneopterin 3'-triphosphate + H2O <=> 6-Carboxy-5,6,7,8-tetrahydropterin + Acetaldehyde + Triphosphate (R09959, EC 4.1.2.50). Catalysed by 6-pyruvoyltetrahydropterin/6-carboxytetrahydropterin synthase: PSYCG_07840.
6) 6-Carboxy-5,6,7,8-tetrahydropterin <=> 7-Carboxy-7-carbaguanine. 6-Carboxy-5,6,7,8-tetrahydropterin <=> 7-Carboxy-7-carbaguanine + Ammonia (R10002, EC 4.3.99.3). Catalysed by 7-carboxy-7-deazaguanine synthase: PSYCG_04120.
7) 7-Carboxy-7-carbaguanine <=> 7-Cyano-7-carbaguanine. 2 ATP + Ammonia + 7-Carboxy-7-carbaguanine <=> 2 AMP + 2 Diphosphate + 7-Cyano-7-carbaguanine (R09978, EC 6.3.4.20). Catalysed by 7-cyano-7-deazaguanine synthase: PSYCG_04365.
8) 7-Cyano-7-carbaguanine <=> 7-Aminomethyl-7-carbaguanine. 7-Aminomethyl-7-carbaguanine + 2 NADP+ <=> 7-Cyano-7-carbaguanine + 2 NADPH + 2 H+ (R07605, EC 1.7.1.13). Catalysed by 7-cyano-7-deazaguanine reductase: PSYCG_02590.

[Reaction sequence 14]
1) Phosphoenolpyruvate + D-Erythrose 4-phosphate <=> 2-Dehydro-3-deoxy-D-arabino-heptonate 7-phosphate. Phosphoenolpyruvate + D-Erythrose 4-phosphate + H2O <=> 2-Dehydro-3-deoxy-D-arabino-heptonate 7-phosphate + Orthophosphate (R01826, EC 2.5.1.54). Catalysed by 3-deoxy-7-phosphoheptulonate synthase: PSYCG_07895.
2) 2-Dehydro-3-deoxy-D-arabino-heptonate 7-phosphate <=> 3-Dehydroquinate. 2-Dehydro-3-deoxy-D-arabino-heptonate 7-phosphate <=> 3-Dehydroquinate + Orthophosphate (R03083, EC 4.2.3.4). Catalysed by 3-dehydroquinate synthase: PSYCG_11725.
3) 3-Dehydroquinate <=> 3-Dehydroshikimate. 3-Dehydroquinate <=> 3-Dehydroshikimate + H2O (R03084, EC 4.2.1.10). Catalysed by 3-dehydroquinate dehydratase II: PSYCG_07730.
4) 3-Dehydroshikimate <=> Shikimate. Shikimate + NADP+ <=> 3-Dehydroshikimate + NADPH + H+ (R02413, EC 1.1.1.25). Catalysed by shikimate dehydrogenase: PSYCG_00955.
5) Shikimate <=> Shikimate 3-phosphate. ATP + Shikimate <=> ADP + Shikimate 3-phosphate (R02412, EC 2.7.1.71). Catalysed by shikimate kinase: PSYCG_11730.
6) Shikimate 3-phosphate <=> 5-O-(1-Carboxyvinyl)-3-phosphoshikimate. Phosphoenolpyruvate + Shikimate 3-phosphate <=> Orthophosphate + 5-O-(1-Carboxyvinyl)-3-phosphoshikimate (R03460, EC 2.5.1.19). Catalysed by cyclohexadieny/prephenate dehydrogenase / 3-phosphoshikimate 1-carboxyvinyltransferase: PSYCG_06320.
7) 5-O-(1-Carboxyvinyl)-3-phosphoshikimate <=> Chorismate. 5-O-(1-Carboxyvinyl)-3-phosphoshikimate <=> Chorismate + Orthophosphate (R01714, EC 4.2.3.5). Catalysed by chorismate synthase: PSYCG_08430.

[Reaction sequence 15]
1) L-Aspartate <=> Iminoaspartate. L-Aspartate + Oxygen <=> Iminoaspartate + Hydrogen peroxide (R00481, EC 1.4.3.16). Catalysed by L-aspartate oxidase: PSYCG_03325. Alternatively: L-Aspartate + NAD+ <=> Iminoaspartate + NADH + H+ (R07410, EC 1.4.1.21, 1.4.1.29). Catalysed by aspartate dehydrogenase: PSYCG_06625; iminosuccinate reductase: PSYCG_05130. Alternatively: L-Aspartate + NADP+ <=> Iminoaspartate + NADPH + H+ (R07407, EC 1.4.1.21). Catalysed by aspartate dehydrogenase: PSYCG_06625.
2) Iminoaspartate <=> Quinolinate. Quinolinate + 2 H2O + Orthophosphate <=> Iminoaspartate + Glycerone phosphate (R04292, EC 2.5.1.72). Catalysed by quinolinate synthase: PSYCG_03330.
3) Quinolinate <=> Nicotinate D-ribonucleotide. Nicotinate D-ribonucleotide + Diphosphate + CO2 <=> Quinolinate + 5-Phospho-alpha-D-ribose 1-diphosphate (R03348, EC 2.4.2.19). Catalysed by nicotinate-nucleotide pyrophosphorylase (carboxylating): PSYCG_03340.
4) Nicotinate D-ribonucleotide <=> Deamino-NAD+. ATP + Nicotinate D-ribonucleotide <=> Diphosphate + Deamino-NAD+ (R03005, EC 2.7.7.1, 2.7.7.18). Catalysed by nicotinate-nucleotide adenylyltransferase: PSYCG_01300; HTH-type transcriptional regulator, transcriptional repressor of NAD biosynthesis genes: PSYCG_11150; bifunctional NMN adenylyltransferase/nudix hydrolase: PSYCG_11915.
5) Deamino-NAD+ <=> NAD+. ATP + Deamino-NAD+ + L-Glutamine + H2O <=> AMP + Diphosphate + NAD+ + L-Glutamate (R00257, EC 6.3.5.1). Catalysed by NAD+ synthase (glutamine-hydrolysing): PSYCG_01715.

[Reaction sequence 16]
1) D-Fructose 6-phosphate <=> D-Glucosamine 6-phosphate. L-Glutamine + D-Fructose 6-phosphate <=> L-Glutamate + D-Glucosamine 6-phosphate (R00768, EC 2.6.1.16). Catalysed by glutamine---fructose-6-phosphate transaminase (isomerizing): PSYCG_12895.
2) D-Glucosamine 6-phosphate <=> alpha-D-Glucosamine 1-phosphate. alpha-D-Glucosamine 1-phosphate <=> D-Glucosamine 6-phosphate (R02060, EC 5.4.2.10). Catalysed by phosphoglucosamine mutase: glmM (PSYCG_05275).
3) alpha-D-Glucosamine 1-phosphate <=> N-Acetyl-alpha-D-glucosamine 1-phosphate. Acetyl-CoA + alpha-D-Glucosamine 1-phosphate <=> CoA + N-Acetyl-alpha-D-glucosamine 1-phosphate (R05332, EC 2.3.1.157). Catalysed by bifunctional UDP-N-acetylglucosamine pyrophosphorylase / glucosamine-1-phosphate N-acetyltransferase: glmU (PSYCG_12890).
4) N-Acetyl-alpha-D-glucosamine 1-phosphate <=> UDP-N-acetyl-alpha-D-glucosamine. UTP + N-Acetyl-alpha-D-glucosamine 1-phosphate <=> Diphosphate + UDP-N-acetyl-alpha-D-glucosamine (R00416, EC 2.7.7.23). Catalysed by bifunctional UDP-N-acetylglucosamine pyrophosphorylase / glucosamine-1-phosphate N-acetyltransferase: glmU.
5) UDP-N-acetyl-alpha-D-glucosamine <=> UDP-N-acetyl-3-(1-carboxyvinyl)-D-glucosamine. Phosphoenolpyruvate + UDP-N-acetyl-alpha-D-glucosamine <=> UDP-N-acetyl-3-(1-carboxyvinyl)-D-glucosamine + Orthophosphate (R00660, EC 2.5.1.7). Catalysed by UDP-N-acetylglucosamine 1-carboxyvinyltransferase: PSYCG_11865.
6) UDP-N-acetyl-3-(1-carboxyvinyl)-D-glucosamine <=> UDP-N-acetylmuramate. UDP-N-acetylmuramate + NAD+ <=> UDP-N-acetyl-3-(1-carboxyvinyl)-D-glucosamine + NADH + H+ (R03191, EC 1.3.1.98). Catalysed by UDP-N-acetylmuramate dehydrogenase: PSYCG_07700. Alternatively: UDP-N-acetylmuramate + NADP+ <=> UDP-N-acetyl-3-(1-carboxyvinyl)-D-glucosamine + NADPH + H+ (R03192, EC 1.3.1.98). Catalysed by UDP-N-acetylmuramate dehydrogenase: PSYCG_07700.

[Reaction sequence 17]
1) Chorismate <=> Anthranilate. Chorismate + Ammonia <=> Anthranilate + Pyruvate + H2O (R00985, EC 4.1.3.27). Catalysed by anthranilate synthase component I: PSYCG_10465; anthranilate synthase component II: PSYCG_07550, PSYCG_10470. Alternatively: Chorismate + L-Glutamine <=> Anthranilate + Pyruvate + L-Glutamate (R00986, EC 4.1.3.27). Catalysed by anthranilate synthase component I: PSYCG_10465; anthranilate synthase component II: PSYCG_07550, PSYCG_10470.
2) Anthranilate <=> N-(5-Phospho-D-ribosyl)anthranilate. N-(5-Phospho-D-ribosyl)anthranilate + Diphosphate <=> Anthranilate + 5-Phospho-alpha-D-ribose 1-diphosphate (R01073, EC 2.4.2.18). Catalysed by anthranilate phosphoribosyltransferase: trpD (PSYCG_07555).
3) N-(5-Phospho-D-ribosyl)anthranilate <=> 1-(2-Carboxyphenylamino)-1-deoxy-D-ribulose 5-phosphate (R03509, EC 5.3.1.24). Catalysed by phosphoribosylanthranilate isomerase: PSYCG_02610.
4) 1-(2-Carboxyphenylamino)-1-deoxy-D-ribulose 5-phosphate <=> Indoleglycerol phosphate. 1-(2-Carboxyphenylamino)-1-deoxy-D-ribulose 5-phosphate <=> Indoleglycerol phosphate + CO2 + H2O (R03508, EC 4.1.1.48). Catalysed by indole-3-glycerol phosphate synthase: trpC (PSYCG_07560).
5) Indoleglycerol phosphate <=> L-Tryptophan. L-Serine + Indoleglycerol phosphate <=> L-Tryptophan + D-Glyceraldehyde 3-phosphate + H2O (R02722, EC 4.2.1.20). Catalysed by tryptophan synthase alpha chain: PSYCG_02620; tryptophan synthase beta chain: PSYCG_01220, PSYCG_02615.

[Reaction sequence 18]
1) L-Glutamate <=> N-Acetyl-L-glutamate. Acetyl-CoA + L-Glutamate <=> CoA + N-Acetyl-L-glutamate (R00259, EC 2.3.1.1). Catalysed by glutamate N-acetyltransferase / amino-acid N-acetyltransferase: argJ (PSYCG_06255); amino-acid N-acetyltransferase: PSYCG_12990.
2) N-Acetyl-L-glutamate <=> N-Acetyl-L-glutamate 5-phosphate. ATP + N-Acetyl-L-glutamate <=> ADP + N-Acetyl-L-glutamate 5-phosphate (R02649, EC 2.7.2.8). Catalysed by acetylglutamate kinase: PSYCG_03180.
3) N-Acetyl-L-glutamate 5-phosphate <=> N-Acetyl-L-glutamate 5-semialdehyde. N-Acetyl-L-glutamate 5-semialdehyde + Orthophosphate + NADP+ <=> N-Acetyl-L-glutamate 5-phosphate + NADPH + H+ (R03443, EC 1.2.1.38). Catalysed by N-acetyl-gamma-glutamyl-phosphate reductase: argC (PSYCG_08660).
4) N-Acetyl-L-glutamate 5-semialdehyde <=> N-Acetylornithine. N-Acetylornithine + 2-Oxoglutarate <=> N-Acetyl-L-glutamate 5-semialdehyde + L-Glutamate (R02283, EC 2.6.1.11). Catalysed by acetylornithine/N-succinyldiaminopimelate aminotransferase: PSYCG_07375.
5) N-Acetylornithine <=> L-Ornithine. N-Acetylornithine + H2O <=> Acetate + L-Ornithine (R00669, EC 3.5.1.16). Catalysed by acetylornithine deacetylase: PSYCG_11105. Alternatively: N-Acetylornithine + L-Glutamate <=> L-Ornithine + N-Acetyl-L-glutamate (R02282, EC 2.3.1.35). Catalysed by glutamate N-acetyltransferase / amino-acid N-acetyltransferase: argJ.

[Reaction sequence 19]
1) Acetyl-CoA + Oxaloacetate <=> Citrate. Reaction R00351 (gltA, PSYCG_06890), as in step 1 of reaction sequence 3.
2) Citrate <=> cis-Aconitate. Reaction R01325 (PSYCG_04240, PSYCG_12830), as in step 2 of reaction sequence 3.
3) cis-Aconitate <=> Isocitrate. Reaction R01900 (PSYCG_04240, PSYCG_12830), as in step 2 of reaction sequence 3.
4) Isocitrate <=> Glyoxylate. Isocitrate <=> Succinate + Glyoxylate (R00479, EC 4.1.3.1). Catalysed by isocitrate/methylisocitrate lyase: PSYCG_10140.
5) Acetyl-CoA + Glyoxylate <=> (S)-Malate. (S)-Malate + CoA <=> Acetyl-CoA + H2O + Glyoxylate (R00472, EC 2.3.3.9). Catalysed by malate synthase: PSYCG_10235.
6) (S)-Malate <=> Oxaloacetate. Reaction R00342 (PSYCG_11080), as in step 10 of reaction sequence 3.

[Reaction sequence 20]
1) L-Aspartate <=> 4-Phospho-L-aspartate. Reaction R00480 (PSYCG_08455), as in step 1 of reaction sequence 8.
2) 4-Phospho-L-aspartate <=> L-Aspartate 4-semialdehyde. Reaction R02291 (PSYCG_08780), as in step 2 of reaction sequence 8.
3) L-Aspartate 4-semialdehyde <=> L-Homoserine. L-Homoserine + NAD+ <=> L-Aspartate 4-semialdehyde + NADH + H+ (R01773, EC 1.1.1.3). Catalysed by homoserine dehydrogenase: PSYCG_01630. Alternatively: L-Homoserine + NADP+ <=> L-Aspartate 4-semialdehyde + NADPH + H+ (R01775, EC 1.1.1.3). Catalysed by homoserine dehydrogenase: PSYCG_01630.
4) L-Homoserine <=> O-Phospho-L-homoserine. ATP + L-Homoserine <=> ADP + O-Phospho-L-homoserine (R01771, EC 2.7.1.39). Catalysed by homoserine kinase type II: PSYCG_12860.
5) O-Phospho-L-homoserine <=> L-Threonine. O-Phospho-L-homoserine + H2O <=> L-Threonine + Orthophosphate (R01466, EC 4.2.3.1). Catalysed by threonine synthase: PSYCG_13345.

[Reaction sequence 21]
1) UDP <=> dUDP. Reaction R02018 (PSYCG_05870, PSYCG_05835), as in step 7 of reaction sequence 10.
2) dUDP <=> dUTP. Reaction R02331 (PSYCG_03535), as in step 8 of reaction sequence 10.
3) dUTP <=> dUMP. dUTP + H2O <=> dUMP + Diphosphate (R02100, EC 3.6.1.23). Catalysed by dUTP diphosphatase: PSYCG_03190.
4) dUMP <=> dTMP. dUMP + 5,10-Methylenetetrahydrofolate <=> Dihydrofolate + dTMP (R02101, EC 2.1.1.45). Catalysed by thymidylate synthase: PSYCG_12500.
5) dTMP <=> dTDP. ATP + dTMP <=> ADP + dTDP (R02094, EC 2.7.4.9). Catalysed by dTMP kinase: PSYCG_00980.
6) dTDP <=> dTTP. ATP + dTDP <=> ADP + dTTP (R02093, EC 2.7.4.6). Catalysed by nucleoside-diphosphate kinase: PSYCG_03535.

[Reaction sequence 22 (genes listed for only part of it)]
1) AMP <=> IMP. Reaction R00181. No gene is listed for this step.
2) IMP <=> Inosine. IMP + H2O <=> Inosine + Orthophosphate (R01126, EC 3.1.3.5). Catalysed by 5'-nucleotidase: PSYCG_12185; 5'/3'-nucleotidase: PSYCG_03600.
3) From the substrate of step 1: AMP <=> Adenosine. AMP + H2O <=> Adenosine + Orthophosphate (R00183, EC 3.1.3.5). Catalysed by 5'-nucleotidase: PSYCG_12185; 5'/3'-nucleotidase: PSYCG_03600.
4) Adenosine <=> Inosine. Adenosine + H2O <=> Inosine + Ammonia (R01560, EC 3.5.4.4). Catalysed by purine-nucleoside/S-methyl-5'-thioadenosine phosphorylase / adenosine deaminase: PSYCG_05900.
5) Inosine <=> Hypoxanthine. Inosine + Orthophosphate <=> Hypoxanthine + alpha-D-Ribose 1-phosphate (R01863, EC 2.4.2.1). Catalysed by purine-nucleoside/S-methyl-5'-thioadenosine phosphorylase / adenosine deaminase: PSYCG_05900; purine/pyrimidine-nucleoside phosphorylase: PSYCG_00505, PSYCG_04685.
6) Hypoxanthine <=> Xanthine. Hypoxanthine + NAD+ + H2O <=> Xanthine + NADH + H+ (R01768, EC 1.17.1.4). Catalysed by xanthine dehydrogenase YagR molybdenum-binding subunit: PSYCG_09615; xanthine dehydrogenase YagS FAD-binding subunit: PSYCG_09620; xanthine dehydrogenase small subunit: PSYCG_05975; xanthine dehydrogenase large subunit: PSYCG_05980; xanthine dehydrogenase YagT iron-sulfur-binding subunit: PSYCG_09625.
7) Xanthine <=> Urate. Xanthine + NAD+ + H2O <=> Urate + NADH + H+ (R02103, EC 1.17.1.4). Catalysed by xanthine dehydrogenase YagR molybdenum-binding subunit: PSYCG_09615; xanthine dehydrogenase YagS FAD-binding subunit: PSYCG_09620; xanthine dehydrogenase small subunit: PSYCG_05975; xanthine dehydrogenase large subunit: PSYCG_05980; xanthine dehydrogenase YagT iron-sulfur-binding subunit: PSYCG_09625.

[Reaction sequence 23]
1) IMP <=> Xanthosine 5'-phosphate. IMP + NAD+ + H2O <=> Xanthosine 5'-phosphate + NADH + H+ (R01130, EC 1.1.1.205). Catalysed by IMP dehydrogenase: PSYCG_05270.
2) Xanthosine 5'-phosphate <=> GMP. ATP + Xanthosine 5'-phosphate + Ammonia <=> AMP + Diphosphate + GMP (R01230, EC 6.3.5.2). Catalysed by GMP synthase (glutamine-hydrolysing): guaA (PSYCG_00260). Alternatively: ATP + Xanthosine 5'-phosphate + L-Glutamine + H2O <=> AMP + Diphosphate + GMP + L-Glutamate (R01231, EC 6.3.5.2). Catalysed by GMP synthase (glutamine-hydrolysing): guaA.
3) GMP <=> GDP. ATP + GMP <=> ADP + GDP (R00332, EC 2.7.4.8). Catalysed by guanylate kinase: PSYCG_10870.
4) GDP <=> GTP. ATP + GDP <=> ADP + GTP (R00330, EC 2.7.4.6). Catalysed by nucleoside-diphosphate kinase: PSYCG_03535.

[Reaction sequence 24]
1) UMP <=> UDP. ATP + UMP <=> ADP + UDP (R00158, EC 2.7.4.22). Catalysed by uridylate kinase: PSYCG_08845.
2) UDP <=> UTP. ATP + UDP <=> ADP + UTP (R00156, EC 2.7.4.6). Catalysed by nucleoside-diphosphate kinase: PSYCG_03535.
3) UTP <=> CTP. ATP + UTP + Ammonia <=> ADP + Orthophosphate + CTP (R00571, EC 6.3.4.2). Catalysed by CTP synthase: pyrG (PSYCG_10220). Alternatively: ATP + UTP + L-Glutamine + H2O <=> ADP + Orthophosphate + CTP + L-Glutamate (R00573, EC 6.3.4.2). Catalysed by CTP synthase: pyrG.
4) CTP <=> CDP. ATP + CDP <=> ADP + CTP (R00570, EC 2.7.4.6). Catalysed by nucleoside-diphosphate kinase: PSYCG_03535.

[Reaction sequence 25]
1) D-Fructose 6-phosphate + D-Glyceraldehyde 3-phosphate <=> D-Erythrose 4-phosphate + D-Xylulose 5-phosphate (R01067, EC 2.2.1.1). Catalysed by transketolase: PSYCG_10075.
2) D-Erythrose 4-phosphate + D-Fructose 6-phosphate <=> Sedoheptulose 7-phosphate + D-Glyceraldehyde 3-phosphate. Sedoheptulose 7-phosphate + D-Glyceraldehyde 3-phosphate <=> D-Erythrose 4-phosphate + D-Fructose 6-phosphate (R08575, EC 2.2.1.2). Catalysed by transaldolase: PSYCG_06305.
3) Sedoheptulose 7-phosphate + D-Glyceraldehyde 3-phosphate <=> D-Ribose 5-phosphate + D-Xylulose 5-phosphate (R01641, EC 2.2.1.1). Catalysed by transketolase: PSYCG_10075.
4) D-Xylulose 5-phosphate <=> D-Ribulose 5-phosphate. D-Ribulose 5-phosphate <=> D-Xylulose 5-phosphate (R01529, EC 5.1.3.1). Catalysed by ribulose-phosphate 3-epimerase: PSYCG_10825.
5) D-Ribulose 5-phosphate <=> D-Ribose 5-phosphate. D-Ribose 5-phosphate <=> D-Ribulose 5-phosphate (R01056, EC 5.3.1.6). Catalysed by ribose 5-phosphate isomerase A: PSYCG_07660.

[Reaction sequence 26]
1) Pantothenate <=> D-4'-Phosphopantothenate. ATP + Pantothenate <=> ADP + D-4'-Phosphopantothenate (R03018, EC 2.7.1.33). Catalysed by type III pantothenate kinase: PSYCG_01985.
2) D-4'-Phosphopantothenate <=> (R)-4'-Phosphopantothenoyl-L-cysteine. CTP + D-4'-Phosphopantothenate + L-Cysteine <=> CMP + Diphosphate + (R)-4'-Phosphopantothenoyl-L-cysteine (R04231, EC 6.3.2.5). Catalysed by phosphopantothenoylcysteine decarboxylase / phosphopantothenate---cysteine ligase: PSYCG_11460.
3) (R)-4'-Phosphopantothenoyl-L-cysteine <=> Pantetheine 4'-phosphate. (R)-4'-Phosphopantothenoyl-L-cysteine <=> Pantetheine 4'-phosphate + CO2 (R03269, EC 4.1.1.36). Catalysed by phosphopantothenoylcysteine decarboxylase / phosphopantothenate---cysteine ligase: PSYCG_11460.
4) Pantetheine 4'-phosphate <=> Dephospho-CoA. ATP + Pantetheine 4'-phosphate <=> Diphosphate + Dephospho-CoA (R03035, EC 2.7.7.3). Catalysed by pantetheine-phosphate adenylyltransferase: PSYCG_02055.
5) Dephospho-CoA <=> CoA. ATP + Dephospho-CoA <=> ADP + CoA (R00130, EC 2.7.1.24). Catalysed by dephospho-CoA kinase: PSYCG_00515.

[Reaction sequence 27]
1) Pimeloyl-[acyl-carrier protein] <=> 8-Amino-7-oxononanoate. Pimeloyl-[acyl-carrier protein] + L-Alanine <=> 8-Amino-7-oxononanoate + Acyl-carrier protein + CO2 (R10124, EC 2.3.1.47). Catalysed by 8-amino-7-oxononanoate synthase: PSYCG_13285.
2) New starting compound: Pimeloyl-CoA <=> 8-Amino-7-oxononanoate. Pimeloyl-CoA + L-Alanine <=> 8-Amino-7-oxononanoate + CoA + CO2 (R03210, EC 2.3.1.47). Catalysed by 8-amino-7-oxononanoate synthase: PSYCG_13285.
3) 8-Amino-7-oxononanoate <=> 7,8-Diaminononanoate. S-Adenosyl-L-methionine + 8-Amino-7-oxononanoate <=> S-Adenosyl-4-methylthio-2-oxobutanoate + 7,8-Diaminononanoate (R03231, EC 2.6.1.62). Catalysed by adenosylmethionine---8-amino-7-oxononanoate aminotransferase: PSYCG_02065.
4) 7,8-Diaminononanoate <=> Dethiobiotin. ATP + 7,8-Diaminononanoate + CO2 <=> ADP + Orthophosphate + Dethiobiotin (R03182, EC 6.3.3.3). Catalysed by dethiobiotin synthetase: PSYCG_02070.
5) Dethiobiotin <=> Biotin. Dethiobiotin + Sulfur donor + 2 S-Adenosyl-L-methionine + 2 e- + 2 H+ <=> Biotin + 2 L-Methionine + 2 5'-Deoxyadenosine (R01078, EC 2.8.1.6). Catalysed by biotin synthase: PSYCG_11630.

[Reaction sequence 28]
1) GTP <=> (8S)-3',8-Cyclo-7,8-dihydroguanosine 5'-triphosphate. GTP + S-Adenosyl-L-methionine + Reduced acceptor <=> (8S)-3',8-Cyclo-7,8-dihydroguanosine 5'-triphosphate + 5'-Deoxyadenosine + L-Methionine + Acceptor (R09394, EC 4.1.99.22). Catalysed by GTP 3',8-cyclase: PSYCG_04080.
2) (8S)-3',8-Cyclo-7,8-dihydroguanosine 5'-triphosphate <=> Precursor Z. (8S)-3',8-Cyclo-7,8-dihydroguanosine 5'-triphosphate + H2O <=> Precursor Z + Diphosphate (R11372, EC 4.6.1.17). Catalysed by cyclic pyranopterin monophosphate synthase: PSYCG_04065.

This pathway is Metabolic pathways - Psychrobacter sp. G.
KEGG pathway pso01100
